AGORA2 Escherichia coli PA32: Glutamate metabolism
Organism: Escherichia coli PA32
10 reactions and 17 genes.

- D-Glutamate <-> L-glutamate in the cytosol. glutamate racemase (EC 5.1.1.3), encoded by 1005503.3.4815.peg.
- 4-Aminobutanoate + 2-Oxoglutarate <-> L-glutamate + Succinic semialdehyde in the cytosol. 4-aminobutyrate transaminase (EC 2.6.1.19), encoded by ECPA32_RS08725 or ECPA32_RS16010.
- 2-Oxoglutarate + L-alanine <-> L-glutamate + Pyruvate in the cytosol. L-Alanine Transaminase (EC 2.6.1.2), encoded by 1005503.3.3014.peg.
- ATP + L-glutamate + Ammonium -> ADP + L-glutamine + H+ + phosphate in the cytosol. Glutamine Synthetase (EC 6.3.1.2), encoded by 1005503.3.4703_18.peg.
- L-glutamine + H2O -> L-glutamate + Ammonium in the cytosol. glutaminase (EC 1.4.1.13, 1.4.7.1, 3.5.1.2, 3.5.1.38, 4.3.3.6, 6.3.4.2, 6.3.5.2, 6.3.5.4, 6.3.5.5), encoded by 1005503.3.2075.peg or 1005503.3.653.peg.
- L-glutamate + H+ -> 4-Aminobutanoate + CO2 in the cytosol. Glutamate Decarboxylase (EC 4.1.1.15), encoded by ECPA32_RS0126825 or ECPA32_RS32525 or ECPA32_RS0128165 or ECPA32_RS32995.
- 2 L-glutamate + NADP+ <-> 2-Oxoglutarate + L-glutamine + H+ + NADPH in the cytosol. L-Glutamate:NADP+ oxidoreductase (transaminating) (EC 1.4.1.13), encoded by (ECPA32_RS05945 or ECPA32_RS08860) and ECPA32_RS05950.
- 2-Oxoglutarate + L-glutamine + H+ + NADH -> 2 L-glutamate + NAD+ in the cytosol. glutamate synthase (NADH2) (EC 1.4.1.13), encoded by 1005503.3.3990_1.peg or 1005503.3.3991_2.peg.
- 1-Pyrroline-5-carboxylate + 2 H2O + NAD+ -> L-glutamate + H+ + NADH in the cytosol. 1-pyrroline-5-carboxylate dehydrogenase (EC 1.5.1.12), encoded by ECPA32_RS18765.
- L-Glutamate 5-semialdehyde + H2O + NAD+ -> L-glutamate + 2 H+ + NADH in the cytosol. 1-pyrroline-5-carboxylate dehydrogenase (EC 1.5.1.12), encoded by ECPA32_RS18765.